Fatty Acid Metabolism in an organism or community that the file does not name
Subsystem of iEbie (maureencarey/paradigm), a genome-scale metabolic model of an organism or community that the file does not name. It holds 4 reactions.
The model file names no subsystems; reactions are grouped by the subsystem or pathway that their identifiers have in BiGG, VMH, KEGG or MetaCyc, so a group may be only a fragment of its pathway.

1. Coniferonic acid:CoA ligase (AMP-forming)
   ATP + Coniferonic acid (18:4(5Z,9Z,12Z,15Z)) + CoA => AMP + Coniferonyl-coa + H+ + Diphosphate  (cytoplasm)

2. Fatty acid  CoA ligase  tetradecenoate, EC 6.2.1.3
   ATP + CoA + Tetradecenoate (n-C14:1) => AMP + Diphosphate + Tetradecenoyl-CoA (n-C14:1CoA)  (cytoplasm)

3. Pinolenic acid:CoA ligase (AMP-forming)
   ATP + CoA + Pinolenic acid (18:3(5Z,9Z,12Z)) => AMP + Pinolenyl-coa + Diphosphate  (cytoplasm)

4. Long-Chain-Fatty-Acid Coenzyme A Ligase
   ATP + CoA + Dodecanoate (n-C12:0) => AMP + Dodecanoyl-CoA (n-C12:0CoA) + Diphosphate  (cytoplasm)